Heme synthesis in Escherichia coli 2846750
Subsystem of AGORA2 Escherichia coli 2846750, a genome-scale metabolic model of Escherichia coli 2846750, version 2.01. It holds 9 reactions and 11 genes.

reaction | equation | compartment | EC | gene rule | PMID
Ferrochelatase, Cytosol | Fe2+ + Protoporphyrin -> 2 H+ + Protoheme | cytosol | - | EC2846750_RS02425 | -
Heme O synthase | Farnesyl diphosphate + H2O + Protoheme -> Heme O + Diphosphate | cytosol | 2.5.1.- | EC2846750_RS02185 | -
glutamate-1-semialdehyde aminotransferase | L-Glutamate 1-semialdehyde <-> 5-Amino-4-oxopentanoate | cytosol | 5.4.3.8 | EC2846750_RS00735 | -
Porphobilinogen Synthase | 2 5-Amino-4-oxopentanoate -> 2 H2O + H+ + Porphobilinogen | cytosol | 4.2.1.24 | EC2846750_RS01895 | -
Hydroxymethylbilane Synthase | H2O + 4 Porphobilinogen -> Hydroxymethylbilane + 4 Ammonium | cytosol | 2.5.1.61, 4.3.1.8 | EC2846750_RS20875 | -
Uroporphyrinogen-Iii Synthase | Hydroxymethylbilane -> H2O + Uroporphyrinogen III | cytosol | 4.2.1.75 | (WP_000026049.1 or EC2846750_RS20870) or (WP_001275859.1 or EC2846750_RS01735) | -
Uroporphyrinogen Decarboxylase (Uroporphyrinogen Iii) | 4 H+ + Uroporphyrinogen III -> 4 CO2 + Coproporphyrinogen III | cytosol | 4.1.1.37 | EC2846750_RS22105 | -
Coproporphyrinogen Oxidase (O2 Required) | Coproporphyrinogen III + 2 H+ + O2 -> 2 CO2 + 2 H2O + Protoporphyrinogen IX | cytosol | 1.3.3.3 | EC2846750_RS13110 | -
uroporphyrinogen decarboxylase (uroporphyrinogen I) | UroporphyrinogenI + 4 H+ -> 4 CO2 + Coproporphyrinogen I | cytosol | 4.1.1.37 | EC2846750_RS22105 | -

Genes: EC2846750_RS13110, EC2846750_RS02425, EC2846750_RS00735, EC2846750_RS02185, EC2846750_RS20875, EC2846750_RS01895, WP_000026049.1, EC2846750_RS20870, WP_001275859.1, EC2846750_RS01735, EC2846750_RS22105